One subsystem of AGORA2 Coprococcus nov ERR1203948, a genome-scale metabolic model of Coprococcus nov ERR1203948, version 2.01: 3 reactions and 4 genes.

reaction | equation | compartment | EC | gene rule | PMID
2-Oxobutanoate formate lyase | 2-Oxobutanoate + Coenzyme A -> Formate + Propanoyl-CoA | cytosol | 2.3.1.54 | ERR1203948.contigs.RAST.CDS.3064 or ERR1203948.contigs.RAST.CDS.2570 | -
Phosphate acetyltransferase | hydrogenphosphate + Propanoyl-CoA -> Coenzyme A + Propanoyl phosphate | cytosol | 2.3.1.8 | ERR1203948.contigs.RAST.CDS.238 | -
Propionate kinase | ADP + Propanoyl phosphate <-> ATP + Propionate | cytosol | 2.7.2.1 | ERR1203948.contigs.RAST.CDS.789 | -

Genes: ERR1203948.contigs.RAST.CDS.3064, ERR1203948.contigs.RAST.CDS.2570, ERR1203948.contigs.RAST.CDS.789, ERR1203948.contigs.RAST.CDS.238

Subsystem: Propanoate metabolism